# Citrate cycle (TCA cycle) - Klebsiella michiganensis RC10
KEGG pathway kmi00020
Organism: Klebsiella michiganensis RC10 (Prokaryotes > Bacteria > Enterobacteria > Klebsiella)
Derived from the reference map by orthology, which does not show that the pathway is active here.
Class: Metabolism > Carbohydrate metabolism

Citrate cycle (TCA cycle, Krebs cycle) (module M00009, complete in this genome):
Step 1: Acetyl-CoA + Oxaloacetate <=> Citrate. Citrate + CoA <=> Acetyl-CoA + H2O + Oxaloacetate (R00351, EC 2.3.3.1). Catalysed by citrate synthase: gltA (VW41_05970).
Step 2: Citrate <=> Isocitrate. Citrate <=> cis-Aconitate + H2O (R01325, EC 4.2.1.3). Catalysed by aconitate hydratase: VW41_12170; aconitate hydratase 2 / 2-methylisocitrate dehydratase: VW41_03625. Then: Isocitrate <=> cis-Aconitate + H2O (R01900, EC 4.2.1.3). Catalysed by aconitate hydratase: VW41_12170; aconitate hydratase 2 / 2-methylisocitrate dehydratase: VW41_03625. Alternatively: Citrate <=> Isocitrate (R01324, EC 4.2.1.3). Catalysed by aconitate hydratase: VW41_12170; aconitate hydratase 2 / 2-methylisocitrate dehydratase: VW41_03625.
Step 3: Isocitrate => 2-Oxoglutarate. Isocitrate + NADP+ <=> Oxalosuccinate + NADPH + H+ (R01899, EC 1.1.1.42). Catalysed by isocitrate dehydrogenase: VW41_08505. Then: Oxalosuccinate <=> 2-Oxoglutarate + CO2 (R00268, EC 1.1.1.42). Catalysed by isocitrate dehydrogenase: VW41_08505. Alternatively: Isocitrate + NADP+ <=> 2-Oxoglutarate + CO2 + NADPH + H+ (R00267, EC 1.1.1.42). Catalysed by isocitrate dehydrogenase: VW41_08505.
Step 4: 2-Oxoglutarate + Enzyme N6-(lipoyl)lysine => [Dihydrolipoyllysine-residue succinyltransferase] S-succinyldihydrolipoyllysine. 2-Oxoglutarate + Thiamin diphosphate <=> 3-Carboxy-1-hydroxypropyl-ThPP + CO2 (R00621, EC 1.2.4.2). Catalysed by 2-oxoglutarate dehydrogenase E1 component: VW41_05995. Then: 3-Carboxy-1-hydroxypropyl-ThPP + Enzyme N6-(lipoyl)lysine <=> [Dihydrolipoyllysine-residue succinyltransferase] S-succinyldihydrolipoyllysine + Thiamin diphosphate (R03316, EC 1.2.4.2). Catalysed by 2-oxoglutarate dehydrogenase E1 component: VW41_05995. Alternatively: 2-Oxoglutarate + Enzyme N6-(lipoyl)lysine <=> [Dihydrolipoyllysine-residue succinyltransferase] S-succinyldihydrolipoyllysine + CO2 (R01700, EC 1.2.4.2). Catalysed by 2-oxoglutarate dehydrogenase E1 component: VW41_05995.
Step 5: [Dihydrolipoyllysine-residue succinyltransferase] S-succinyldihydrolipoyllysine <=> Succinyl-CoA + Enzyme N6-(dihydrolipoyl)lysine. Succinyl-CoA + Enzyme N6-(dihydrolipoyl)lysine <=> CoA + [Dihydrolipoyllysine-residue succinyltransferase] S-succinyldihydrolipoyllysine (R02570, EC 2.3.1.61). Catalysed by 2-oxoglutarate dehydrogenase E2 component (dihydrolipoamide succinyltransferase): VW41_06000.
Step 6: Enzyme N6-(dihydrolipoyl)lysine <=> Enzyme N6-(lipoyl)lysine. Enzyme N6-(dihydrolipoyl)lysine + NAD+ <=> Enzyme N6-(lipoyl)lysine + NADH + H+ (R07618, EC 1.8.1.4). Catalysed by dihydrolipoyl dehydrogenase: VW41_03620.
Step 7: Succinyl-CoA <=> Succinate. ATP + Succinate + CoA <=> ADP + Orthophosphate + Succinyl-CoA (R00405, EC 6.2.1.5). Catalysed by succinyl-CoA synthetase alpha subunit: VW41_06010; succinyl-CoA synthetase beta subunit: sucC (VW41_06005).
Step 8: Succinate <=> Fumarate. Quinone + Succinate <=> Hydroquinone + Fumarate (R02164, EC 1.3.5.1). Catalysed by succinate dehydrogenase flavoprotein subunit: sdhA (VW41_05985); succinate dehydrogenase iron-sulfur subunit: sdhB (VW41_05990); succinate dehydrogenase cytochrome b subunit: sdhC (VW41_05975); succinate dehydrogenase membrane anchor subunit: sdhD (VW41_05980); succinate dehydrogenase flavoprotein subunit: VW41_01370; succinate dehydrogenase iron-sulfur subunit: VW41_01365; succinate dehydrogenase subunit C: VW41_01360; succinate dehydrogenase subunit D: VW41_01355.
Step 9: Fumarate <=> (S)-Malate. (S)-Malate <=> Fumarate + H2O (R01082, EC 4.2.1.2). Catalysed by fumarate hydratase D: VW41_08585; fumarate hydratase, class I: VW41_04400, VW41_09535; fumarate hydratase, class II: fumC (VW41_09540).
Step 10: (S)-Malate => Oxaloacetate. (S)-Malate + NAD+ <=> Oxaloacetate + NADH + H+ (R00342, EC 1.1.1.37). Catalysed by malate dehydrogenase: VW41_21340. Alternatively: (S)-Malate + Quinone <=> Oxaloacetate + Hydroquinone (R00361, EC 1.1.5.4). Catalysed by malate dehydrogenase (quinone): VW41_12835.

Pyruvate oxidation, pyruvate => acetyl-CoA (module M00307, complete in this genome):
Step 1: Pyruvate + Thiamin diphosphate => 2-(alpha-Hydroxyethyl)thiamine diphosphate. Pyruvate + Thiamin diphosphate <=> 2-(alpha-Hydroxyethyl)thiamine diphosphate + CO2 (R00014, EC 1.2.4.1). Catalysed by pyruvate dehydrogenase E1 component: aceE (VW41_03610).
Step 2: 2-(alpha-Hydroxyethyl)thiamine diphosphate + Enzyme N6-(lipoyl)lysine <=> [Dihydrolipoyllysine-residue acetyltransferase] S-acetyldihydrolipoyllysine + Thiamin diphosphate (R03270, EC 1.2.4.1). Catalysed by pyruvate dehydrogenase E1 component: aceE.
Step 3: [Dihydrolipoyllysine-residue acetyltransferase] S-acetyldihydrolipoyllysine <=> Acetyl-CoA + Enzyme N6-(dihydrolipoyl)lysine. Acetyl-CoA + Enzyme N6-(dihydrolipoyl)lysine <=> CoA + [Dihydrolipoyllysine-residue acetyltransferase] S-acetyldihydrolipoyllysine (R02569, EC 2.3.1.12). Catalysed by pyruvate dehydrogenase E2 component (dihydrolipoyllysine-residue acetyltransferase): aceF (VW41_03615).
- Alternative to steps 1-3: Pyruvate => Acetyl-CoA. Pyruvate + CoA + NAD+ <=> Acetyl-CoA + CO2 + NADH + H+ (R00209, EC 1.2.1.104). Catalysed by pyruvate dehydrogenase E1 component: aceE; dihydrolipoyl dehydrogenase: VW41_03620; pyruvate dehydrogenase E2 component (dihydrolipoyllysine-residue acetyltransferase): aceF.
Step 4: Enzyme N6-(dihydrolipoyl)lysine <=> Enzyme N6-(lipoyl)lysine. Reaction R07618 (VW41_03620), as in step 6 of module M00009.

Further reactions:
- Oxaloacetate => Phosphoenolpyruvate. ATP + Oxaloacetate <=> ADP + Phosphoenolpyruvate + CO2 (R00341, EC 4.1.1.49). Catalysed by phosphoenolpyruvate carboxykinase (ATP): VW41_22070.

Modules complete in this genome:
- Citrate cycle, first carbon oxidation, oxaloacetate => 2-oxoglutarate (M00010)
- Citrate cycle, second carbon oxidation, 2-oxoglutarate => oxaloacetate (M00011)
- Gluconeogenesis, oxaloacetate => fructose-6P (M00003)
- Citrate cycle (TCA cycle, Krebs cycle) (M00009)
- Pyruvate oxidation, pyruvate => acetyl-CoA (M00307)
